Organism: Mus musculus
Category: Metabolic
Propagated by homology from PW040270

Reactions and transport:
1. NADH + Dihydroxyacetone phosphate + Hydrogen Ion => NAD + Glycerol 3-phosphate; catalysed by Glycerol-3-phosphate dehydrogenase [NAD(+)], cytoplasmic (Gpd1)
2. Anteisopentacosanoyl-CoA + Glycerol 3-phosphate => Coenzyme A + LPA(a-25:0/0:0); catalysed by Glycerol-3-phosphate acyltransferase 1, mitochondrial (Gpam)
3. Transport: LPA(a-25:0/0:0) [Mitochondrial Outer Membrane] => LPA(a-25:0/0:0) [Endoplasmic Reticulum Membrane]
4. LPA(a-25:0/0:0) + Isopentadecanoyl-CoA => Coenzyme A + PA(a-25:0/i-15:0); catalysed by 1-acyl-sn-glycerol-3-phosphate acyltransferase beta (Agpat2)
5. Water + PA(a-25:0/i-15:0) => DG(a-25:0/i-15:0/0:0) + Phosphate; catalysed by Phosphatidate phosphatase LPIN1 (Lpin1)
6. Isohexadecanoyl-CoA + DG(a-25:0/i-15:0/0:0) => Coenzyme A + TG(a-25:0/i-15:0/i-16:0); catalysed by Diacylglycerol O-acyltransferase 1 (Dgat1)

Linked pathways:
Glycolysis via Dihydroxyacetone phosphate

Proteins:
Diacylglycerol O-acyltransferase 1 (Dgat1, Q9Z2A7); Glycerol-3-phosphate acyltransferase 1, mitochondrial (Gpam, Q61586); Phosphatidate phosphatase LPIN1 (Lpin1, Q91ZP3); 1-acyl-sn-glycerol-3-phosphate acyltransferase beta (Agpat2, Q8K3K7); Glycerol-3-phosphate dehydrogenase [NAD(+)], cytoplasmic (Gpd1, P13707)

Metabolites:
Anteisopentacosanoyl-CoA; Coenzyme A; DG(a-25:0/i-15:0/0:0); Dihydroxyacetone phosphate; Glycerol 3-phosphate; Hydrogen Ion; Isohexadecanoyl-CoA; Isopentadecanoyl-CoA; LPA(a-25:0/0:0); NAD; NADH; PA(a-25:0/i-15:0); Phosphate; TG(a-25:0/i-15:0/i-16:0); Water

Summary:
A triglyceride (TG, triacylglycerol, TAG, or triacylglyceride) is an ester derived from glycerol and three fatty acids. Triglycerides are the main constituents of body fat in humans and other animals, as well as vegetable fat. They are also present in the blood to enable the bidirectional transference of adipose fat and blood glucose from the liver, and are a major component of human skin oils (Wikipedia). De novo biosynthesis of triglycerides is also known as the phosphatidic acid pathway, and it is mainly associated with the liver and adipose tissue. All membrane-localized enzymes are coloured dark green in the image. First, dihydroxyacetone phosphate (or glycerone phosphate) from glycolysis is used by the cytosolic enzyme glycerol-3-phosphate dehydrogenase [NAD(+)] to synthesize sn-glycerol 3-phosphate. Second, the mitochondrial outer membrane enzyme glycerol-3-phosphate acyltransferase esterifies an acyl-group to the sn-1 position of sn-glycerol 3-phosphate to form 1-acyl-sn-glycerol 3-phosphate (lysophosphatidic acid or LPA). The next three steps are localized to the endoplasmic reticulum membrane. The enzyme 1-acyl-sn-glycerol-3-phosphate acyltransferase converts LPA into phosphatidic acid (1,2-diacyl-sn-glycerol 3-phosphate) by esterifying an acyl-group to the sn-2 position of the glycerol backbone. Next, magnesium-dependent phosphatidate phosphatase catalyzes the conversion of phosphatidic acid into diacylglycerol. Last, the enzyme diacylglycerol O-acyltransferase synthesizes triacylglycerol from diacylglycerol and a fatty acyl-CoA.

References:
PMID 8944226

Pathway: De Novo Triacylglycerol Biosynthesis TG(a-25:0/i-15:0/i-16:0) (SMP0103588, PW104628)